One subsystem of EhellemSwiss (maureencarey/paradigm), a genome-scale metabolic model of an organism or community that the file does not name: 56 reactions and 5 genes.
The model file names no subsystems; reactions are grouped by the subsystem or pathway that their identifiers have in BiGG, VMH, KEGG or MetaCyc, so a group may be only a fragment of its pathway.

- D-Glyceraldehyde + H+ + NADPH => Glycerol + NADP+ in the cytosol. Alcohol dehydrogenase  glycerol  NADP (EC 1.1.1.2, 1.1.1.72, 1.1.1.21, 1.1.1.372), encoded by KMI_010780-t26_1-p1.
- Glycerol + NADP+ => Dihydroxyacetone + H+ + NADPH in the cytosol. Glycerol dehydrogenase  NADP dependent (EC 1.1.1.156), encoded by KMI_010780-t26_1-p1.
- 1,2-Diacyl-sn-glycerol (1,2-di-(11Z)-octadecenoyl, 18:1(11Z)/18:1(11Z)) + Palmitoyl-CoA (n-C16:0CoA) => CoA + Triacylglycerol (18:1(11Z)/18:1(11Z)/16:0) in the cytosol. Acyl-CoA: diacylglycerol acyltransferase (16:0), encoded by KMI_100210-t26_1-p1.
- ATP + CoA + Octadecenoate (n-C18:1) => AMP + (11Z)-octadecenoyl-coa + Diphosphate in the cytosol. Long-chain acyl-CoA synthetase (18:1(11Z)), encoded by KMI_100810-t26_1-p1 or KMI_100830-t26_1-p1.
- 1,2-Diacyl-sn-glycerol (1-hexadecanoyl,2-(11Z)-octadecenoyl, 16:0/18:1(11Z)) + (11Z)-octadecenoyl-coa => CoA + Triacylglycerol (16:0/18:1(11Z)/18:1(11Z)) in the cytosol. Acyl-CoA: diacylglycerol acyltransferase (18:1(11Z)), encoded by KMI_100210-t26_1-p1.
- 1,2-Diacyl-sn-glycerol (1-octadecanoyl,2-(9Z)-octadecenoyl, 18:0/18:1(9Z)) + (11Z)-octadecenoyl-coa => CoA + Triacylglycerol (18:0/18:1(9Z)/18:1(11Z)) in the cytosol. Acyl-CoA: diacylglycerol acyltransferase (18:1(11Z)), encoded by KMI_100210-t26_1-p1.
- 1,2-Diacyl-sn-glycerol (1-(11Z)-octadecenoyl,2-(9Z)-octadecenoyl, 18:1(11Z)/18:1(9Z)) + (11Z)-octadecenoyl-coa => CoA + Triacylglycerol (18:1(11Z)/18:1(9Z)/18:1(11Z)) in the cytosol. Acyl-CoA: diacylglycerol acyltransferase (18:1(11Z)), encoded by KMI_100210-t26_1-p1.
- 1,2-Diacyl-sn-glycerol (1,2-di-(9Z)-octadecenoyl, 18:1(9Z)/18:1(9Z)) + (11Z)-octadecenoyl-coa => CoA + Triacylglycerol (18:1(9Z)/18:1(9Z)/18:1(11Z)) in the cytosol. Acyl-CoA: diacylglycerol acyltransferase (18:1(11Z)), encoded by KMI_100210-t26_1-p1.
- 1,2-Diacyl-sn-glycerol (1-hexadecanoyl,2-(9Z)-octadecenoyl, 16:0/18:1(9Z)) + (11Z)-octadecenoyl-coa => CoA + Triacylglycerol (16:0/18:1(9Z)/18:1(11Z)) in the cytosol. Acyl-CoA: diacylglycerol acyltransferase (18:1(11Z)), encoded by KMI_100210-t26_1-p1.
- Glycerol 3-phosphate + (11Z)-octadecenoyl-coa => 1-octadec-11-enoyl-sn-glycerol 3-phosphate + CoA in the cytosol. Glycerol-3-phosphate: acyl-coa acyltransferase (18:1(11Z)), encoded by KMI_100230-t26_1-p1.
- 1,2-Diacyl-sn-glycerol (1,2-di-(11Z)-octadecenoyl, 18:1(11Z)/18:1(11Z)) + (11Z)-octadecenoyl-coa => CoA + Triacylglycerol (18:1(11Z)/18:1(11Z)/18:1(11Z)) in the cytosol. Acyl-CoA: diacylglycerol acyltransferase (18:1(11Z)), encoded by KMI_100210-t26_1-p1.
- 1,2-Diacyl-sn-glycerol (1-(9Z)-octadecenoyl,2-(11Z)-octadecenoyl, 18:1(9Z)/18:1(11Z)) + (11Z)-octadecenoyl-coa => CoA + Triacylglycerol (18:1(9Z)/18:1(11Z)/18:1(11Z)) in the cytosol. Acyl-CoA: diacylglycerol acyltransferase (18:1(11Z)), encoded by KMI_100210-t26_1-p1.
- 1,2-Diacyl-sn-glycerol (1-hexadecanoyl,2-(11Z)-octadecenoyl, 16:0/18:1(11Z)) + Pinolenyl-coa => CoA + Triacylglycerol (16:0/18:1(11Z)/18:3(5Z,9Z,12Z)) in the cytosol. Acyl-CoA: diacylglycerol acyltransferase (18:3(5Z,9Z,12Z)), encoded by KMI_100210-t26_1-p1.
- Glycerol 3-phosphate + Palmitoyl-CoA (n-C16:0CoA) => 1-hexadecanoyl-sn-glycerol 3-phosphate + CoA in the cytosol. Glycerol-3-phosphate: acyl-coa acyltransferase (16:0) (EC 2.3.1.15), encoded by KMI_100230-t26_1-p1.
- 1,2-Diacyl-sn-glycerol (1-hexadecanoyl,2-(11Z)-octadecenoyl, 16:0/18:1(11Z)) + Coniferonyl-coa => CoA + Triacylglycerol (16:0/18:1(11Z)/18:4(5Z,9Z,12Z,15Z)) in the cytosol. Acyl-CoA: diacylglycerol acyltransferase (18:4(5Z,9Z,12Z,15Z)), encoded by KMI_100210-t26_1-p1.
- 1,2-Diacyl-sn-glycerol (1,2-di-(11Z)-octadecenoyl, 18:1(11Z)/18:1(11Z)) + Coniferonyl-coa => CoA + Triacylglycerol (18:1(11Z)/18:1(11Z)/18:4(5Z,9Z,12Z,15Z)) in the cytosol. Acyl-CoA: diacylglycerol acyltransferase (18:4(5Z,9Z,12Z,15Z)), encoded by KMI_100210-t26_1-p1.
- ATP + CoA + Octadecenoate (18:1(9Z)) => AMP + (9Z)-octadecenoyl-coa + Diphosphate in the cytosol. Long-chain acyl-CoA synthetase (18:1(9Z)), encoded by KMI_100810-t26_1-p1 or KMI_100830-t26_1-p1.
- 1,2-Diacyl-sn-glycerol (1-hexadecanoyl,2-(11Z)-octadecenoyl, 16:0/18:1(11Z)) + (9Z)-octadecenoyl-coa => CoA + Triacylglycerol (16:0/18:1(11Z)/18:1(9Z)) in the cytosol. Acyl-CoA: diacylglycerol acyltransferase (18:1(9Z)), encoded by KMI_100210-t26_1-p1.
- 1,2-Diacyl-sn-glycerol (1-(11Z)-octadecenoyl,2-(9Z)-octadecenoyl, 18:1(11Z)/18:1(9Z)) + (9Z)-octadecenoyl-coa => CoA + Triacylglycerol (18:1(11Z)/18:1(9Z)/18:1(9Z)) in the cytosol. Acyl-CoA: diacylglycerol acyltransferase (18:1(9Z)), encoded by KMI_100210-t26_1-p1.
- 1,2-Diacyl-sn-glycerol (1,2-di-(9Z)-octadecenoyl, 18:1(9Z)/18:1(9Z)) + (9Z)-octadecenoyl-coa => CoA + Triacylglycerol (18:1(9Z)/18:1(9Z)/18:1(9Z)) in the cytosol. Acyl-CoA: diacylglycerol acyltransferase (18:1(9Z)), encoded by KMI_100210-t26_1-p1.
- 1,2-Diacyl-sn-glycerol (1-hexadecanoyl,2-(9Z)-octadecenoyl, 16:0/18:1(9Z)) + (9Z)-octadecenoyl-coa => CoA + Triacylglycerol (16:0/18:1(9Z)/18:1(9Z)) in the cytosol. Acyl-CoA: diacylglycerol acyltransferase (18:1(9Z)), encoded by KMI_100210-t26_1-p1.
- 1,2-Diacyl-sn-glycerol (1-(9Z)-octadecenoyl,2-(11Z)-octadecenoyl, 18:1(9Z)/18:1(11Z)) + (9Z)-octadecenoyl-coa => CoA + Triacylglycerol (18:1(9Z)/18:1(11Z)/18:1(9Z)) in the cytosol. Acyl-CoA: diacylglycerol acyltransferase (18:1(9Z)), encoded by KMI_100210-t26_1-p1.
- 1,2-Diacyl-sn-glycerol (1-octadecanoyl,2-(9Z)-octadecenoyl, 18:0/18:1(9Z)) + (9Z)-octadecenoyl-coa => CoA + Triacylglycerol (18:0/18:1(9Z)/18:1(9Z)) in the cytosol. Acyl-CoA: diacylglycerol acyltransferase (18:1(9Z)), encoded by KMI_100210-t26_1-p1.
- 1,2-Diacyl-sn-glycerol (1,2-di-(11Z)-octadecenoyl, 18:1(11Z)/18:1(11Z)) + (9Z)-octadecenoyl-coa => CoA + Triacylglycerol (18:1(11Z)/18:1(11Z)/18:1(9Z)) in the cytosol. Acyl-CoA: diacylglycerol acyltransferase (18:1(9Z)), encoded by KMI_100210-t26_1-p1.
- Glycerol 3-phosphate + (9Z)-octadecenoyl-coa => 1-octadec-9-enoyl-sn-glycerol 3-phosphate + CoA in the cytosol. Glycerol-3-phosphate: acyl-coa acyltransferase (18:1(9Z)), encoded by KMI_100230-t26_1-p1.
- 1,2-Diacyl-sn-glycerol (1-hexadecanoyl,2-(11Z)-octadecenoyl, 16:0/18:1(11Z)) + Palmitoyl-CoA (n-C16:0CoA) => CoA + Triacylglycerol (16:0/18:1(11Z)/16:0) in the cytosol. Acyl-CoA: diacylglycerol acyltransferase (16:0), encoded by KMI_100210-t26_1-p1.
- 1,2-Diacyl-sn-glycerol (1,2-di-(11Z)-octadecenoyl, 18:1(11Z)/18:1(11Z)) + Pinolenyl-coa => CoA + Triacylglycerol (18:1(11Z)/18:1(11Z)/18:3(5Z,9Z,12Z)) in the cytosol. Acyl-CoA: diacylglycerol acyltransferase (18:3(5Z,9Z,12Z)), encoded by KMI_100210-t26_1-p1.
- ATP + CoA + Octadecanoate (n-C18:0) => AMP + Octadecanoyl-coa + Diphosphate in the cytosol. Long-chain acyl-CoA synthetase (18:0), encoded by KMI_100810-t26_1-p1 or KMI_100830-t26_1-p1.
- 1,2-Diacyl-sn-glycerol (1-hexadecanoyl,2-(11Z)-octadecenoyl, 16:0/18:1(11Z)) + Octadecanoyl-coa => CoA + Triacylglycerol (16:0/18:1(11Z)/18:0) in the cytosol. Acyl-CoA: diacylglycerol acyltransferase (18:0), encoded by KMI_100210-t26_1-p1.
- 1,2-Diacyl-sn-glycerol (1-hexadecanoyl,2-(9Z)-octadecenoyl, 16:0/18:1(9Z)) + Octadecanoyl-coa => CoA + Triacylglycerol (16:0/18:1(9Z)/18:0) in the cytosol. Acyl-CoA: diacylglycerol acyltransferase (18:0), encoded by KMI_100210-t26_1-p1.
- Glycerol 3-phosphate + Octadecanoyl-coa => 1-octadecanoyl-sn-glycerol 3-phosphate + CoA in the cytosol. Glycerol-3-phosphate: acyl-coa acyltransferase (18:0), encoded by KMI_100230-t26_1-p1.
- 1,2-Diacyl-sn-glycerol (1,2-di-(9Z)-octadecenoyl, 18:1(9Z)/18:1(9Z)) + Octadecanoyl-coa => CoA + Triacylglycerol (18:1(9Z)/18:1(9Z)/18:0) in the cytosol. Acyl-CoA: diacylglycerol acyltransferase (18:0), encoded by KMI_100210-t26_1-p1.
- 1,2-Diacyl-sn-glycerol (1,2-di-(11Z)-octadecenoyl, 18:1(11Z)/18:1(11Z)) + Octadecanoyl-coa => CoA + Triacylglycerol (18:1(11Z)/18:1(11Z)/18:0) in the cytosol. Acyl-CoA: diacylglycerol acyltransferase (18:0), encoded by KMI_100210-t26_1-p1.
- 1,2-Diacyl-sn-glycerol (1-(11Z)-octadecenoyl,2-(9Z)-octadecenoyl, 18:1(11Z)/18:1(9Z)) + Octadecanoyl-coa => CoA + Triacylglycerol (18:1(11Z)/18:1(9Z)/18:0) in the cytosol. Acyl-CoA: diacylglycerol acyltransferase (18:0), encoded by KMI_100210-t26_1-p1.
- 1,2-Diacyl-sn-glycerol (1-(9Z)-octadecenoyl,2-(11Z)-octadecenoyl, 18:1(9Z)/18:1(11Z)) + Octadecanoyl-coa => CoA + Triacylglycerol (18:1(9Z)/18:1(11Z)/18:0) in the cytosol. Acyl-CoA: diacylglycerol acyltransferase (18:0), encoded by KMI_100210-t26_1-p1.
- 1,2-Diacyl-sn-glycerol (1-octadecanoyl,2-(9Z)-octadecenoyl, 18:0/18:1(9Z)) + Octadecanoyl-coa => CoA + Triacylglycerol (18:0/18:1(9Z)/18:0) in the cytosol. Acyl-CoA: diacylglycerol acyltransferase (18:0), encoded by KMI_100210-t26_1-p1.
- H2O + 1,2-di-(9Z)-octadecenoyl-sn-glycerol 3-phosphate => 1,2-Diacyl-sn-glycerol (1,2-di-(9Z)-octadecenoyl, 18:1(9Z)/18:1(9Z)) + Phosphate in the cytosol. Phosphatidate phosphatase (18:1(9Z)/18:1(9Z)), no gene assigned.
- 1,2-Diacyl-sn-glycerol (1,2-di-(9Z)-octadecenoyl, 18:1(9Z)/18:1(9Z)) + Pinolenyl-coa => CoA + Triacylglycerol (18:1(9Z)/18:1(9Z)/18:3(5Z,9Z,12Z)) in the cytosol. Acyl-CoA: diacylglycerol acyltransferase (18:3(5Z,9Z,12Z)), encoded by KMI_100210-t26_1-p1.
- 1,2-Diacyl-sn-glycerol (1,2-di-(9Z)-octadecenoyl, 18:1(9Z)/18:1(9Z)) + Palmitoyl-CoA (n-C16:0CoA) => CoA + Triacylglycerol (18:1(9Z)/18:1(9Z)/16:0) in the cytosol. Acyl-CoA: diacylglycerol acyltransferase (16:0), encoded by KMI_100210-t26_1-p1.
- 1,2-Diacyl-sn-glycerol (1,2-di-(9Z)-octadecenoyl, 18:1(9Z)/18:1(9Z)) + Coniferonyl-coa => CoA + Triacylglycerol (18:1(9Z)/18:1(9Z)/18:4(5Z,9Z,12Z,15Z)) in the cytosol. Acyl-CoA: diacylglycerol acyltransferase (18:4(5Z,9Z,12Z,15Z)), encoded by KMI_100210-t26_1-p1.
- H2O + 1-hexadecanoyl,2-(9Z)-octadecenoyl-sn-glycerol 3-phosphate => 1,2-Diacyl-sn-glycerol (1-hexadecanoyl,2-(9Z)-octadecenoyl, 16:0/18:1(9Z)) + Phosphate in the cytosol. Phosphatidate phosphatase (16:0/18:1(9Z)), no gene assigned.
- 1,2-Diacyl-sn-glycerol (1-hexadecanoyl,2-(9Z)-octadecenoyl, 16:0/18:1(9Z)) + Pinolenyl-coa => CoA + Triacylglycerol (16:0/18:1(9Z)/18:3(5Z,9Z,12Z)) in the cytosol. Acyl-CoA: diacylglycerol acyltransferase (18:3(5Z,9Z,12Z)), encoded by KMI_100210-t26_1-p1.
- 1,2-Diacyl-sn-glycerol (1-hexadecanoyl,2-(9Z)-octadecenoyl, 16:0/18:1(9Z)) + Coniferonyl-coa => CoA + Triacylglycerol (16:0/18:1(9Z)/18:4(5Z,9Z,12Z,15Z)) in the cytosol. Acyl-CoA: diacylglycerol acyltransferase (18:4(5Z,9Z,12Z,15Z)), encoded by KMI_100210-t26_1-p1.
- 1,2-Diacyl-sn-glycerol (1-hexadecanoyl,2-(9Z)-octadecenoyl, 16:0/18:1(9Z)) + Palmitoyl-CoA (n-C16:0CoA) => CoA + Triacylglycerol (16:0/18:1(9Z)/16:0) in the cytosol. Acyl-CoA: diacylglycerol acyltransferase (16:0), encoded by KMI_100210-t26_1-p1.
- H2O + 1-(11Z)-octadecenoyl,2-(9Z)-octadecenoyl-sn-glycerol 3-phosphate => 1,2-Diacyl-sn-glycerol (1-(11Z)-octadecenoyl,2-(9Z)-octadecenoyl, 18:1(11Z)/18:1(9Z)) + Phosphate in the cytosol. Phosphatidate phosphatase (18:1(11Z)/18:1(9Z)), no gene assigned.
- 1,2-Diacyl-sn-glycerol (1-(11Z)-octadecenoyl,2-(9Z)-octadecenoyl, 18:1(11Z)/18:1(9Z)) + Coniferonyl-coa => CoA + Triacylglycerol (18:1(11Z)/18:1(9Z)/18:4(5Z,9Z,12Z,15Z)) in the cytosol. Acyl-CoA: diacylglycerol acyltransferase (18:4(5Z,9Z,12Z,15Z)), encoded by KMI_100210-t26_1-p1.
- 1,2-Diacyl-sn-glycerol (1-(11Z)-octadecenoyl,2-(9Z)-octadecenoyl, 18:1(11Z)/18:1(9Z)) + Pinolenyl-coa => CoA + Triacylglycerol (18:1(11Z)/18:1(9Z)/18:3(5Z,9Z,12Z)) in the cytosol. Acyl-CoA: diacylglycerol acyltransferase (18:3(5Z,9Z,12Z)), encoded by KMI_100210-t26_1-p1.
- 1,2-Diacyl-sn-glycerol (1-(11Z)-octadecenoyl,2-(9Z)-octadecenoyl, 18:1(11Z)/18:1(9Z)) + Palmitoyl-CoA (n-C16:0CoA) => CoA + Triacylglycerol (18:1(11Z)/18:1(9Z)/16:0) in the cytosol. Acyl-CoA: diacylglycerol acyltransferase (16:0), encoded by KMI_100210-t26_1-p1.
- H2O + 1-(9Z)-octadecenoyl,2-(11Z)-octadecenoyl-sn-glycerol 3-phosphate => 1,2-Diacyl-sn-glycerol (1-(9Z)-octadecenoyl,2-(11Z)-octadecenoyl, 18:1(9Z)/18:1(11Z)) + Phosphate in the cytosol. Phosphatidate phosphatase (18:1(9Z)/18:1(11Z)), no gene assigned.
- 1,2-Diacyl-sn-glycerol (1-(9Z)-octadecenoyl,2-(11Z)-octadecenoyl, 18:1(9Z)/18:1(11Z)) + Coniferonyl-coa => CoA + Triacylglycerol (18:1(9Z)/18:1(11Z)/18:4(5Z,9Z,12Z,15Z)) in the cytosol. Acyl-CoA: diacylglycerol acyltransferase (18:4(5Z,9Z,12Z,15Z)), encoded by KMI_100210-t26_1-p1.
- 1,2-Diacyl-sn-glycerol (1-(9Z)-octadecenoyl,2-(11Z)-octadecenoyl, 18:1(9Z)/18:1(11Z)) + Pinolenyl-coa => CoA + Triacylglycerol (18:1(9Z)/18:1(11Z)/18:3(5Z,9Z,12Z)) in the cytosol. Acyl-CoA: diacylglycerol acyltransferase (18:3(5Z,9Z,12Z)), encoded by KMI_100210-t26_1-p1.
- 1,2-Diacyl-sn-glycerol (1-(9Z)-octadecenoyl,2-(11Z)-octadecenoyl, 18:1(9Z)/18:1(11Z)) + Palmitoyl-CoA (n-C16:0CoA) => CoA + Triacylglycerol (18:1(9Z)/18:1(11Z)/16:0) in the cytosol. Acyl-CoA: diacylglycerol acyltransferase (16:0), encoded by KMI_100210-t26_1-p1.
- H2O + 1-octadecanoyl,2-(9Z)-octadecenoyl-sn-glycerol 3-phosphate => 1,2-Diacyl-sn-glycerol (1-octadecanoyl,2-(9Z)-octadecenoyl, 18:0/18:1(9Z)) + Phosphate in the cytosol. Phosphatidate phosphatase (18:0/18:1(9Z)), no gene assigned.
- 1,2-Diacyl-sn-glycerol (1-octadecanoyl,2-(9Z)-octadecenoyl, 18:0/18:1(9Z)) + Coniferonyl-coa => CoA + Triacylglycerol (18:0/18:1(9Z)/18:4(5Z,9Z,12Z,15Z)) in the cytosol. Acyl-CoA: diacylglycerol acyltransferase (18:4(5Z,9Z,12Z,15Z)), encoded by KMI_100210-t26_1-p1.
- 1,2-Diacyl-sn-glycerol (1-octadecanoyl,2-(9Z)-octadecenoyl, 18:0/18:1(9Z)) + Palmitoyl-CoA (n-C16:0CoA) => CoA + Triacylglycerol (18:0/18:1(9Z)/16:0) in the cytosol. Acyl-CoA: diacylglycerol acyltransferase (16:0), encoded by KMI_100210-t26_1-p1.
- 1,2-Diacyl-sn-glycerol (1-octadecanoyl,2-(9Z)-octadecenoyl, 18:0/18:1(9Z)) + Pinolenyl-coa => CoA + Triacylglycerol (18:0/18:1(9Z)/18:3(5Z,9Z,12Z)) in the cytosol. Acyl-CoA: diacylglycerol acyltransferase (18:3(5Z,9Z,12Z)), encoded by KMI_100210-t26_1-p1.

Genes: KMI_010780-t26_1-p1, KMI_100210-t26_1-p1, KMI_100810-t26_1-p1, KMI_100830-t26_1-p1, KMI_100230-t26_1-p1

Subsystem: Glycerolipid metabolism